Lipoic acid metabolism - Prosthecochloris sp. SCSIO W1103
KEGG pathway proi00785
Organism: Prosthecochloris sp. SCSIO W1103 (Prokaryotes > Bacteria > Chlorobiota > Prosthecochloris)
Derived from the reference map by orthology, which does not show that the pathway is active here.
Only part of this genome's gene assignments is listed here.
Class: Metabolism > Metabolism of cofactors and vitamins

[Glycine cleavage system (module M00621, complete in this genome)]
Step 1: Glycine + Lipoylprotein <=> [Protein]-S8-aminomethyldihydrolipoyllysine + CO2 (R03425, EC 1.4.4.2). Catalysed by glycine cleavage system P protein (glycine dehydrogenase) subunit 1: gcvPA (OO005_09900); glycine cleavage system P protein (glycine dehydrogenase) subunit 2: gcvPB (OO005_00805).
Step 2: [Protein]-S8-aminomethyldihydrolipoyllysine + Tetrahydrofolate <=> Dihydrolipoylprotein + 5,10-Methylenetetrahydrofolate + Ammonia (R04125, EC 2.1.2.10). Catalysed by glycine cleavage system T protein (aminomethyltransferase): gcvT (OO005_02510).
Step 3: Dihydrolipoylprotein <=> Lipoylprotein. Dihydrolipoylprotein + NAD+ <=> Lipoylprotein + NADH + H+ (R03815, EC 1.8.1.4). Catalysed by dihydrolipoyl dehydrogenase: lpdA (OO005_07615).
Step 4: From the substrate of step 2: Glycine + Tetrahydrofolate => Ammonia + 5,10-Methylenetetrahydrofolate. Glycine + Tetrahydrofolate + NAD+ <=> 5,10-Methylenetetrahydrofolate + Ammonia + CO2 + NADH + H+ (R01221, EC 1.4.1.27). Catalysed by glycine cleavage system P protein (glycine dehydrogenase) subunit 1: gcvPA; glycine cleavage system P protein (glycine dehydrogenase) subunit 2: gcvPB; dihydrolipoyl dehydrogenase: lpdA; glycine cleavage system T protein (aminomethyltransferase): gcvT; glycine cleavage system H protein: gcvH (OO005_09905).

[Lipoic acid biosynthesis, plants and bacteria, octanoyl-ACP => dihydrolipoyl-E2/H (module M00881, partly present)]
Step 1: Octanoyl-[acp] => [Lipoyl-carrier protein E2]-N6-octanoyl-L-lysine. Reaction R12427.
Step 2: [Lipoyl-carrier protein E2]-N6-octanoyl-L-lysine => Enzyme N6-(dihydrolipoyl)lysine. [Lipoyl-carrier protein E2]-N6-octanoyl-L-lysine + [Fe-S] cluster scaffold protein carrying a [4Fe-4S]2+ cluster + 2 S-Adenosyl-L-methionine + 2 Reduced [2Fe-2S] ferredoxin + 8 H+ <=> Enzyme N6-(dihydrolipoyl)lysine + [Fe-S] cluster scaffold protein + 2 Hydrogen sulfide + 4 Fe2+ + 2 L-Methionine + 2 5'-Deoxyadenosine + 2 Oxidized [2Fe-2S] ferredoxin (R12423, EC 2.8.1.8). Catalysed by lipoyl synthase: lipA (OO005_05850).
Step 3: From the substrate of step 1: Octanoyl-[acp] => [Glycine cleavage system H]-N6-octanoyl-L-lysine. Reaction R12428.
Step 4: [Glycine cleavage system H]-N6-octanoyl-L-lysine => Dihydrolipoylprotein. [Glycine cleavage system H]-N6-octanoyl-L-lysine + [Fe-S] cluster scaffold protein carrying a [4Fe-4S]2+ cluster + 2 S-Adenosyl-L-methionine + 2 Reduced [2Fe-2S] ferredoxin + 8 H+ <=> Dihydrolipoylprotein + [Fe-S] cluster scaffold protein + 2 Hydrogen sulfide + 4 Fe2+ + 2 L-Methionine + 2 5'-Deoxyadenosine + 2 Oxidized [2Fe-2S] ferredoxin (R12424, EC 2.8.1.8). Catalysed by lipoyl synthase: lipA.

[Further reactions]
* Enzyme N6-(dihydrolipoyl)lysine <=> Enzyme N6-(lipoyl)lysine. Enzyme N6-(dihydrolipoyl)lysine + NAD+ <=> Enzyme N6-(lipoyl)lysine + NADH + H+ (R07618, EC 1.8.1.4). Catalysed by dihydrolipoyl dehydrogenase: lpdA.

[Modules complete in this genome]
* Glycine cleavage system (M00621)
* Pyruvate oxidation, pyruvate => acetyl-CoA (M00307)
